sulfolipid synthesis, prokaryotic pathway in an organism or community that the file does not name
Subsystem of Model Exported from COBRA Toolbox (emilpaulitz/PCM), a genome-scale metabolic model of an organism or community that the file does not name. It holds 3 reactions and 3 genes.

1. sulfoquinovosyl transferase (SQD2), EC 2.4.1.-
   UDP-6-sulfoquinovose [chloroplast] + [GL0201] DG(18:1(9Z)/16:0), prokaryotic [chloroplastMembrane] → Uridine diphosphate [chloroplast] + H+, proton [chloroplast] + [GL0501] SQDG(18:1(9Z)/16:0), prokaryotic [chloroplastMembrane]

2. omega-6 fatty acid desaturase, chloroplastic (FAD6_h15), EC 1.14.19.23
   O2, oxygen [chloroplast] + 2 H+, proton [chloroplast] + 2 Reduced ferredoxin [chloroplast] + [GL0501] SQDG(18:1(9Z)/16:0), prokaryotic [chloroplastMembrane] → 2 H2O, water [chloroplast] + 2 Oxidized ferredoxin [chloroplast] + [GL0501] SQDG(18:2(9Z,12Z)/16:0), prokaryotic [chloroplastMembrane]
   Genes: LOC121981666 or LOC121985531

3. sn-2 acyl-lipid omega-3 desaturase, chloroplastic (FAD7_8_h18), EC 1.14.19.35
   O2, oxygen [chloroplast] + 2 H+, proton [chloroplast] + 2 Reduced ferredoxin [chloroplast] + [GL0501] SQDG(18:2(9Z,12Z)/16:0), prokaryotic [chloroplastMembrane] → 2 H2O, water [chloroplast] + 2 Oxidized ferredoxin [chloroplast] + [GL0501] SQDG(18:3(9Z,12Z,15Z)/16:0), prokaryotic [chloroplastMembrane]
   Genes: LOC122000948
   Evidence: PMID 15545277